Pentose phosphate pathway in an organism or community that the file does not name
Subsystem of iNaus (maureencarey/paradigm), a genome-scale metabolic model of an organism or community that the file does not name. It holds 8 reactions and 1 gene.
The model file names no subsystems; reactions are grouped by the subsystem or pathway that their identifiers have in BiGG, VMH, KEGG or MetaCyc, so a group may be only a fragment of its pathway.

- D-Glucose 6-phosphate + NADP+ → 6-phospho-D-glucono-1,5-lactone + H+ + NADPH in the cytoplasm. Glucose 6-phosphate dehydrogenase (EC 1.1.1.363, 1.1.1.49), no gene assigned.
- 6-phospho-D-glucono-1,5-lactone + H2O → 6-Phospho-D-gluconate + H+ in the cytoplasm. 6-phosphogluconolactonase (EC 3.1.1.31), no gene assigned.
- 6-Phospho-D-gluconate + NADP+ → CO2 + NADPH + D-Ribulose 5-phosphate in the cytoplasm. Phosphogluconate dehydrogenase (EC 1.1.1.351, 1.1.1.44), no gene assigned.
- 3 6-Phospho-D-gluconate + 3 NADP+ → 3 CO2 + 3 NADPH + 3 D-Ribulose 5-phosphate in the cytoplasm. Phosphogluconate Dehydrogenase, no gene assigned.
- 3 6-phospho-D-glucono-1,5-lactone + 3 H2O → 3 6-Phospho-D-gluconate + 3 H+ in the cytoplasm. 6-Phosphogluconolactonase, no gene assigned.
- ATP + Sedoheptulose 7-phosphate → ADP + H+ + Sedoheptulose 1,7-bisphosphate in the cytoplasm. Phosphofructokinase (s7p) (EC 2.7.1.11), no gene assigned.
- Beta D glucose 6 phosphate + NADP+ → 6-phospho-D-glucono-1,5-lactone + H+ + NADPH in the cytoplasm. Beta-D-Glucose-6-phosphate NADP+ 1-oxoreductase (EC 1.1.1.363, 1.1.1.49), no gene assigned.
- NAD+ + Xylitol → H+ + NADH + L-Xylulose in the cytoplasm. Xylitol:NAD oxidoreductase Pentose and glucuronate interconversions EC:1.1.1.15 (EC 1.1.1.10, 1.1.1.14), encoded by NERG_02180.